One subsystem of AGORA2 Escherichia coli HS, a genome-scale metabolic model of Escherichia coli HS, version 2.01: 4 reactions and 6 genes.

1. Diphosphomevalonate Decarboxylase, Cytosol
   (R)-5-Diphosphomevalonate + ATP → ADP + CO2 + Isopentenyl diphosphate + phosphate  (cytosol)
   Genes: WP_000137657.1

2. Isopentenyl-Diphosphate D-Isomerase, EC 5.3.3.2
   Isopentenyl diphosphate ⇌ Dimethylallyl diphosphate  (cytosol)
   Genes: WP_001192785.1 or ECHS_RS15045

3. (2E,6E)-farnesyl-diphosphate diphosphate-lyase(alpha-farnesene-forming)
   Farnesyl diphosphate ⇌ alpha-Farnesene + Diphosphate  (cytosol)
   Genes: ECHS_RS12270 or WP_001333535.1

4. Mevalonate Kinase (ATP) Cytosol
   ATP + (R)-mevalonate → (R)-5-phosphonatomevalonate(3-) + ADP + H+  (cytosol)
   Genes: WP_001219320.1

Subsystem: Squalene and cholesterol synthesis